A KEGG organism pathway
Organism: Alteromonas mediterranea U7 (Prokaryotes > Bacteria > other Gammaproteobacteria > Alteromonas) (part 7 of 7)
Derived from the reference map by orthology, which does not show that the pathway is active here.

Further reactions:
- 4-Aminobutyraldehyde <=> 4-Aminobutanoate. 4-Aminobutyraldehyde + NAD+ + H2O <=> 4-Aminobutanoate + NADH + H+ (R02549, EC 1.2.1.3). Catalysed by aldehyde dehydrogenase (NAD+): I876_02825.
- Putrescine <=> N-Acetylputrescine. Acetyl-CoA + Putrescine <=> CoA + N-Acetylputrescine (R01154, EC 2.3.1.57). Catalysed by diamine N-acetyltransferase: I876_12385.
- Carboxyspermidine <=> Spermidine. Carboxyspermidine <=> Spermidine + CO2 (R09081, EC 4.1.1.96). Catalysed by carboxynorspermidine decarboxylase: I876_15130.
- Agmatine <=> N1-[(S)-3-amino-3-carboxypropyl]agmatine. N1-[(S)-3-amino-3-carboxypropyl]agmatine + NADP+ + H2O <=> Agmatine + L-Aspartate 4-semialdehyde + NADPH + H+ (R13291, EC 1.5.1.55). Catalysed by carboxyaminopropylagmatine dehydrogenase: I876_15125.
- N1-[(S)-3-amino-3-carboxypropyl]agmatine <=> N1-(3-Aminopropyl)agmatine. N1-[(S)-3-amino-3-carboxypropyl]agmatine <=> N1-(3-Aminopropyl)agmatine + CO2 (R13284, EC 4.1.1.127). Catalysed by carboxyaminopropylagmatine decarboxylase: I876_15130.
- 3,4-Dihydroxymandelaldehyde <=> 3,4-Dihydroxyphenylethyleneglycol. 3,4-Dihydroxyphenylethyleneglycol + NAD+ <=> 3,4-Dihydroxymandelaldehyde + NADH + H+ (R04880, EC 1.1.1.1). Catalysed by S-(hydroxymethyl)glutathione dehydrogenase / alcohol dehydrogenase: I876_15030.
- L-Glutamate 5-semialdehyde <=> L-Glutamate. L-Glutamate 5-semialdehyde + NAD+ + H2O <=> L-Glutamate + NADH + H+ (R00245, EC 1.2.1.88). Catalysed by RHH-type transcriptional regulator, proline utilization regulon repressor / proline dehydrogenase / delta 1-pyrroline-5-carboxylate dehydrogenase: I876_03135.
- 3'-Phosphoadenylyl sulfate <=> Adenylyl sulfate. 3'-Phosphoadenylyl sulfate + H2O <=> Adenylyl sulfate + Orthophosphate (R00508, EC 3.1.3.7). Catalysed by 3'(2'), 5'-bisphosphate nucleotidase: I876_06165, I876_18950.
- Parapyruvate <=> Pyruvate. Parapyruvate <=> 2 Pyruvate (R00008, EC 4.1.3.17). Catalysed by 4-hydroxy-4-methyl-2-oxoglutarate aldolase: I876_17910.
- Lactose <=> alpha-D-Glucose + D-Galactose. Lactose + H2O <=> alpha-D-Glucose + D-Galactose (R01678, EC 3.2.1.23). Catalysed by beta-galactosidase: I876_01045, lacZ (I876_01230), I876_15670.
- sn-Glycerol 3-phosphate <=> Glycerone phosphate. sn-Glycerol 3-phosphate + NAD+ <=> Glycerone phosphate + NADH + H+ (R00842, EC 1.1.1.94). Catalysed by glycerol-3-phosphate dehydrogenase (NAD(P)+): I876_02600.
- sn-Glycerol 3-phosphate <=> Glycerone phosphate. sn-Glycerol 3-phosphate + NADP+ <=> Glycerone phosphate + NADPH + H+ (R00844, EC 1.1.1.94). Catalysed by glycerol-3-phosphate dehydrogenase (NAD(P)+): I876_02600.
- sn-Glycerol 3-phosphate <=> Glycerol. ATP + Glycerol <=> ADP + sn-Glycerol 3-phosphate (R00847, EC 2.7.1.30). Catalysed by glycerol kinase: I876_01065.
- sn-Glycerol 3-phosphate <=> Glycerone phosphate. sn-Glycerol 3-phosphate + FAD <=> Glycerone phosphate + FADH2 (R00848, EC 1.1.5.3). Catalysed by glycerol-3-phosphate dehydrogenase: glpD (I876_01075).
- sn-Glycerol 3-phosphate <=> 1-Acyl-sn-glycerol 3-phosphate. Acyl phosphate + sn-Glycerol 3-phosphate <=> 1-Acyl-sn-glycerol 3-phosphate + Orthophosphate (R12241, EC 2.3.1.275). Catalysed by acyl phosphate:glycerol-3-phosphate acyltransferase: I876_03595.
- 1-Organyl-2-lyso-sn-glycero-3-phosphocholine <=> 1-Radyl-2-acyl-sn-glycero-3-phosphocholine. 1-Radyl-2-acyl-sn-glycero-3-phosphocholine + H2O <=> 1-Organyl-2-lyso-sn-glycero-3-phosphocholine + Carboxylate (R07387, EC 3.1.1.4). Catalysed by phospholipase A1/A2: I876_13295; TAG lipase / steryl ester hydrolase / phospholipase A2 / LPA acyltransferase: I876_12515.
- 1,2-Diacyl-sn-glycerol <=> Phosphatidate. ATP + 1,2-Diacyl-sn-glycerol <=> ADP + Phosphatidate (R02240, EC 2.7.1.107). Catalysed by diacylglycerol kinase (ATP): I876_01540, I876_10410; diacylglycerol kinase (ATP): I876_09050.
- N-Acetyl-D-glucosamine 6-phosphate <=> N-Acetylmuramic acid 6-phosphate. (R)-Lactate + N-Acetyl-D-glucosamine 6-phosphate <=> N-Acetylmuramic acid 6-phosphate + H2O (R08555, EC 4.2.1.126). Catalysed by N-acetylmuramic acid 6-phosphate etherase: I876_02865.
- 1-Aminocyclopropane-1-carboxylate <=> 2-Oxobutanoate. 1-Aminocyclopropane-1-carboxylate + H2O <=> 2-Oxobutanoate + Ammonia (R00997, EC 3.5.99.7). Catalysed by 1-aminocyclopropane-1-carboxylate deaminase: I876_15095.
- Phytic acid <=> D-myo-Inositol 1,2,4,5,6-pentakisphosphate. Phytic acid + H2O <=> D-myo-Inositol 1,2,4,5,6-pentakisphosphate + Orthophosphate (R03371, EC 3.1.3.8). Catalysed by 3-phytase: I876_08070.
- 5-Dehydro-4-deoxy-D-glucuronate <=> (4S)-4,6-Dihydroxy-2,5-dioxohexanoate (R04383, EC 5.3.1.17). Catalysed by 4-deoxy-L-threo-5-hexosulose-uronate ketol-isomerase: I876_11960.
- Phosphatidylethanolamine <=> Phosphatidate. Phosphatidylethanolamine + H2O <=> Ethanolamine + Phosphatidate (R02051, EC 3.1.4.4). Catalysed by phospholipase D1/2: I876_16175.
- CDP-diacylglycerol <=> Phosphatidylglycerophosphate. CDP-diacylglycerol + sn-Glycerol 3-phosphate <=> CMP + Phosphatidylglycerophosphate (R01801, EC 2.7.8.5). Catalysed by CDP-diacylglycerol---glycerol-3-phosphate 3-phosphatidyltransferase: I876_10630.
- Phosphatidylglycerophosphate <=> Phosphatidylglycerol. Phosphatidylglycerophosphate + H2O <=> Phosphatidylglycerol + Orthophosphate (R02029, EC 3.1.3.27). Catalysed by phosphatidylglycerophosphatase A: I876_12930.
- D-Glucose 6-phosphate <=> D-Glucose. ATP + D-Glucose <=> ADP + D-Glucose 6-phosphate (R00299, EC 2.7.1.2). Catalysed by glucokinase: I876_11850.
- D-Glucose 6-phosphate <=> D-Fructose 6-phosphate (R00771, EC 5.3.1.9). Catalysed by glucose-6-phosphate isomerase: pgi.
- D-Ornithine <=> 5-Amino-2-oxopentanoic acid. D-Ornithine + 2-Oxo acid <=> 5-Amino-2-oxopentanoic acid + D-Amino acid (R02459, EC 2.6.1.21). Catalysed by D-alanine transaminase: I876_11285.
- Lactosylceramide <=> Glucosylceramide. Lactosylceramide + H2O <=> Glucosylceramide + D-Galactose (R03355, EC 3.2.1.23). Catalysed by beta-galactosidase: I876_01045, lacZ, I876_15670.
- Glutathione <=> Cys-Gly. Glutathione + H2O <=> Cys-Gly + L-Glutamate (R00494, EC 3.4.19.13). Catalysed by gamma-glutamyltranspeptidase / glutathione hydrolase: I876_02315, I876_02840, I876_11110.
- Cys-Gly <=> Glycine + L-Cysteine. Cys-Gly + H2O <=> L-Cysteine + Glycine (R00899, EC 3.4.11.1, 3.4.11.2, 3.4.11.23). Catalysed by leucyl aminopeptidase: I876_15570, I876_15900; aminopeptidase N: pepN (I876_10170); PepB aminopeptidase: I876_17700.
- Glutathione <=> (5-L-Glutamyl)-L-amino acid. Glutathione + L-Amino acid <=> Cys-Gly + (5-L-Glutamyl)-L-amino acid (R01262, EC 2.3.2.2). Catalysed by gamma-glutamyltranspeptidase / glutathione hydrolase: I876_02315, I876_02840, I876_11110.
- Glutathione <=> R-S-Glutathione. RX + Glutathione <=> Halide + R-S-Glutathione (R03522, EC 2.5.1.18). Catalysed by glutathione S-transferase: I876_00840, I876_14925, I876_15400, I876_19490.
- R-S-Glutathione <=> R-S-Cysteinylglycine. R-S-Glutathione + H2O <=> R-S-Cysteinylglycine + L-Glutamate (R03916, EC 2.3.2.2). Catalysed by gamma-glutamyltranspeptidase / glutathione hydrolase: I876_02315, I876_02840, I876_11110.
- R-S-Cysteinylglycine <=> S-Substituted L-cysteine. R-S-Cysteinylglycine + H2O <=> S-Substituted L-cysteine + Glycine (R04951, EC 3.4.11.1, 3.4.11.2, 3.4.11.23). Catalysed by leucyl aminopeptidase: I876_15570, I876_15900; aminopeptidase N: pepN; PepB aminopeptidase: I876_17700.
- Glutathione disulfide <=> Glutathione. 2 Glutathione + NADP+ <=> Glutathione disulfide + NADPH + H+ (R00115, EC 1.8.1.7). Catalysed by glutathione reductase (NADPH): I876_17480.
- Glutathione disulfide <=> Glutathione. Hydrogen peroxide + 2 Glutathione <=> Glutathione disulfide + 2 H2O (R00274, EC 1.11.1.9). Catalysed by glutathione peroxidase: I876_09640, I876_11130.
- Glutathione disulfide <=> Glutathione. 2 Glutathione + ROOH <=> Glutathione disulfide + H2O + ROH (R12578, EC 1.11.1.27). Catalysed by glutathione-dependent peroxiredoxin: I876_14790; glutaredoxin/glutathione-dependent peroxiredoxin: I876_00710.
- Peptide <=> L-Proline. Peptide + H2O <=> L-Proline + Peptide (R00135, EC 3.4.11.5). Catalysed by proline iminopeptidase: I876_17635.
- 4-Carboxy-4-hydroxy-2-oxoadipate <=> Oxaloacetate. 4-Carboxy-4-hydroxy-2-oxoadipate <=> Oxaloacetate + Pyruvate (R00350, EC 4.1.3.17). Catalysed by 4-hydroxy-4-methyl-2-oxoglutarate aldolase: I876_17910.
- 4-Hydroxy-2-oxoglutarate <=> Glyoxylate. 4-Hydroxy-2-oxoglutarate <=> Pyruvate + Glyoxylate (R00470, EC 4.1.3.42). Catalysed by 2-dehydro-3-deoxyphosphogluconate aldolase / (4S)-4-hydroxy-2-oxoglutarate aldolase: I876_11845, I876_12000, I876_16125.
- L-Asparagine <=> L-Aspartate. L-Asparagine + H2O <=> L-Aspartate + Ammonia (R00485, EC 3.5.1.1). Catalysed by L-asparaginase: ansA (I876_08895).
- L-Asparagine <=> L-Aspartate. ATP + L-Aspartate + L-Glutamine + H2O <=> AMP + Diphosphate + L-Asparagine + L-Glutamate (R00578, EC 6.3.5.4). Catalysed by asparagine synthase (glutamine-hydrolysing): asnB (I876_06130), I876_13685.
- ITP <=> IDP. ITP + H2O <=> IDP + Orthophosphate (R00719, EC 3.6.1.73). Catalysed by inosine/xanthosine triphosphatase: I876_18935.
- ITP <=> IMP. ITP + H2O <=> IMP + Diphosphate (R00720, EC 3.6.1.66). Catalysed by XTP/dITP diphosphohydrolase: I876_04500; nucleoside triphosphate diphosphatase: I876_03860.
- ITP <=> IDP. ATP + IDP <=> ADP + ITP (R00722, EC 2.7.4.6). Catalysed by nucleoside-diphosphate kinase: I876_13385.
- Ethanol <=> Acetaldehyde. Ethanol + NADP+ <=> Acetaldehyde + NADPH + H+ (R00746, EC 1.1.1.2). Catalysed by alcohol/geraniol dehydrogenase (NADP+): I876_07210.
- Ethanol <=> Acetaldehyde. Ethanol + NAD+ <=> Acetaldehyde + NADH + H+ (R00754, EC 1.1.1.1). Catalysed by S-(hydroxymethyl)glutathione dehydrogenase / alcohol dehydrogenase: I876_15030.
- Mannitol <=> D-Fructose. Mannitol + NAD+ <=> D-Fructose + NADH + H+ (R00868, EC 1.1.1.67). Catalysed by mannitol 2-dehydrogenase: I876_08400.
- Dolichyl phosphate D-mannose <=> GDP-mannose + Dolichyl phosphate. GDP-mannose + Dolichyl phosphate <=> GDP + Dolichyl phosphate D-mannose (R01009, EC 2.4.1.83). Catalysed by dolichol-phosphate mannosyltransferase: I876_03915.
- ADP-ribose <=> D-Ribose 5-phosphate. ADP-ribose + H2O <=> AMP + D-Ribose 5-phosphate (R01054, EC 3.6.1.13, 3.6.1.-). Catalysed by ADP-ribose diphosphatase: I876_03275, I876_07065; ADP compounds hydrolase: nudE (I876_18945).
- O-Acetyl-L-homoserine <=> L-Homocysteine. O-Acetyl-L-homoserine + Hydrogen sulfide <=> L-Homocysteine + Acetate (R01287, EC 2.5.1.49). Catalysed by O-acetylhomoserine (thiol)-lyase: I876_11145, I876_15390.
- 1,4-beta-D-Xylan <=> D-Xylose. D-Xylose + 1,4-beta-D-Xylan <=> 1,4-beta-D-Xylan + H2O (R01433, EC 3.2.1.37). Catalysed by xylan 1,4-beta-xylosidase: I876_15690.
- Cob(I)alamin <=> Cobamide coenzyme. ATP + Cob(I)alamin <=> Triphosphate + Cobamide coenzyme (R01492, EC 2.5.1.17). Catalysed by cob(I)alamin adenosyltransferase: I876_07875.
- Deoxycytidine <=> dCMP. dCMP + H2O <=> Deoxycytidine + Orthophosphate (R01664, EC 3.1.3.89). Catalysed by 5'-deoxynucleotidase: I876_11350, I876_11405, I876_11750.
- Pyridoxal <=> Pyridoxamine. Pyridoxamine + H2O + Oxygen <=> Pyridoxal + Ammonia + Hydrogen peroxide (R01710, EC 1.4.3.5). Catalysed by pyridoxamine 5'-phosphate oxidase: I876_08320, I876_13015.
- Pyridoxal <=> Pyridoxine. Pyridoxine + Oxygen <=> Pyridoxal + Hydrogen peroxide (R01711, EC 1.4.3.5). Catalysed by pyridoxamine 5'-phosphate oxidase: I876_08320, I876_13015.
- (R)-S-Lactoylglutathione <=> (R)-Lactate. (R)-S-Lactoylglutathione + H2O <=> Glutathione + (R)-Lactate (R01736, EC 3.1.2.6). Catalysed by hydroxyacylglutathione hydrolase: I876_09875, I876_09990, I876_12135, I876_16545.
- O-Acetyl-L-homoserine <=> L-Homoserine. Acetyl-CoA + L-Homoserine <=> CoA + O-Acetyl-L-homoserine (R01776, EC 2.3.1.31). Catalysed by homoserine O-acetyltransferase/O-succinyltransferase: I876_06985; homoserine O-succinyltransferase/O-acetyltransferase: I876_05480.
- O-Acetyl-L-homoserine <=> L-Homocysteine. O-Acetyl-L-homoserine + Thiosulfate + Thioredoxin + H+ <=> L-Homocysteine + Sulfite + Thioredoxin disulfide + Acetate (R02026). Catalysed by O-acetylhomoserine (thiol)-lyase: I876_11145, I876_15390.
- Imidazole-4-acetaldehyde <=> Imidazole-4-acetate. Imidazole-4-acetaldehyde + NAD+ + H2O <=> Imidazole-4-acetate + NADH + H+ (R04065, EC 1.2.1.3). Catalysed by aldehyde dehydrogenase (NAD+): I876_02825.
- Arachidonate <=> Phosphatidylcholine. Phosphatidylcholine + H2O <=> 1-Acyl-sn-glycero-3-phosphocholine + Arachidonate (R01317, EC 3.1.1.4). Catalysed by phospholipase A1/A2: I876_13295; TAG lipase / steryl ester hydrolase / phospholipase A2 / LPA acyltransferase: I876_12515.
- Nicotinamide D-ribonucleotide <=> NAD+. NAD+ + H2O <=> AMP + Nicotinamide D-ribonucleotide (R00103, EC 3.6.1.22, 3.6.1.9). Catalysed by NAD+ diphosphatase: I876_18145; nucleoside triphosphate diphosphatase: I876_03860.
- Nicotinamide D-ribonucleotide <=> NAD+. ATP + Nicotinamide D-ribonucleotide <=> Diphosphate + NAD+ (R00137, EC 2.7.7.18). Catalysed by nicotinate-nucleotide adenylyltransferase: I876_08945.
- Nicotinamide D-ribonucleotide <=> Nicotinate D-ribonucleotide. Nicotinamide D-ribonucleotide + H2O <=> Nicotinate D-ribonucleotide + Ammonia (R02322, EC 3.5.1.42). Catalysed by nicotinamide-nucleotide amidase: I876_04570.
- Deoxycytidine <=> Deoxyuridine. Deoxycytidine + H2O <=> Deoxyuridine + Ammonia (R02485, EC 3.5.4.5). Catalysed by cytidine deaminase: I876_09370.
- Deoxyuridine <=> dUMP. ATP + Deoxyuridine <=> ADP + dUMP (R02099, EC 2.7.1.21). Catalysed by thymidine kinase: I876_13860.
- Deoxyuridine <=> dUMP. dUMP + H2O <=> Deoxyuridine + Orthophosphate (R02102, EC 3.1.3.89). Catalysed by 5'-deoxynucleotidase: I876_11350, I876_11405, I876_11750.
- (R)-S-Lactoylglutathione <=> Methylglyoxal. (R)-S-Lactoylglutathione <=> Glutathione + Methylglyoxal (R02530, EC 4.4.1.5). Catalysed by lactoylglutathione lyase: I876_06045, I876_14060.
- beta-D-Fructose 6-phosphate <=> alpha-D-Glucose 6-phosphate. alpha-D-Glucose 6-phosphate <=> beta-D-Fructose 6-phosphate (R02740, EC 5.3.1.9). Catalysed by glucose-6-phosphate isomerase: pgi.
- 3-Oxoacyl-[acyl-carrier protein] <=> (3R)-3-Hydroxyacyl-[acyl-carrier protein]. (3R)-3-Hydroxyacyl-[acyl-carrier protein] + NADP+ <=> 3-Oxoacyl-[acyl-carrier protein] + NADPH + H+ (R02767, EC 1.1.1.100). Catalysed by 3-oxoacyl-[acyl-carrier protein] reductase: I876_08280.
- (3R)-3-Hydroxyacyl-[acyl-carrier protein] <=> trans-2,3-Dehydroacyl-[acyl-carrier protein]. (3R)-3-Hydroxyacyl-[acyl-carrier protein] <=> trans-2,3-Dehydroacyl-[acyl-carrier protein] + H2O (R10208, EC 4.2.1.59). Catalysed by 3-hydroxyacyl-[acyl-carrier protein] dehydratase / trans-2-decenoyl-[acyl-carrier protein] isomerase: I876_10240; 3-hydroxyacyl-[acyl-carrier-protein] dehydratase: fabZ.
- UDP-N-acetylmuramoyl-L-alanine <=> UDP-N-acetylmuramoyl-L-alanyl-D-glutamate. ATP + UDP-N-acetylmuramoyl-L-alanine + D-Glutamate <=> ADP + Orthophosphate + UDP-N-acetylmuramoyl-L-alanyl-D-glutamate (R02783, EC 6.3.2.9). Catalysed by UDP-N-acetylmuramoylalanine--D-glutamate ligase: I876_14705.
- UDP-N-acetylmuramoyl-L-alanyl-gamma-D-glutamyl-L-lysine <=> UDPMurNAc(oyl-L-Ala-D-gamma-Glu-L-Lys-D-Ala-D-Ala). ATP + UDP-N-acetylmuramoyl-L-alanyl-gamma-D-glutamyl-L-lysine + D-Alanyl-D-alanine <=> ADP + Orthophosphate + UDPMurNAc(oyl-L-Ala-D-gamma-Glu-L-Lys-D-Ala-D-Ala) (R04573, EC 6.3.2.10). Catalysed by UDP-N-acetylmuramoyl-tripeptide--D-alanyl-D-alanine ligase: I876_14715.
- UDPMurNAc(oyl-L-Ala-D-gamma-Glu-L-Lys-D-Ala-D-Ala) <=> MurAc(oyl-L-Ala-D-gamma-Glu-L-Lys-D-Ala-D-Ala)-diphospho-undecaprenol. UDPMurNAc(oyl-L-Ala-D-gamma-Glu-L-Lys-D-Ala-D-Ala) + di-trans,poly-cis-Undecaprenyl phosphate <=> UMP + MurAc(oyl-L-Ala-D-gamma-Glu-L-Lys-D-Ala-D-Ala)-diphospho-undecaprenol (R05629, EC 2.7.8.13). Catalysed by phospho-N-acetylmuramoyl-pentapeptide-transferase: I876_14710.
- MurAc(oyl-L-Ala-D-gamma-Glu-L-Lys-D-Ala-D-Ala)-diphospho-undecaprenol <=> Undecaprenyl-diphospho-N-acetylmuramoyl-(N-acetylglucosamine)-L-alanyl-gamma-D-glutamyl-L-lysyl-D-alanyl-D-alanine. MurAc(oyl-L-Ala-D-gamma-Glu-L-Lys-D-Ala-D-Ala)-diphospho-undecaprenol + UDP-N-acetyl-alpha-D-glucosamine <=> Undecaprenyl-diphospho-N-acetylmuramoyl-(N-acetylglucosamine)-L-alanyl-gamma-D-glutamyl-L-lysyl-D-alanyl-D-alanine + UDP (R05662, EC 2.4.1.227). Catalysed by UDP-N-acetylglucosamine--N-acetylmuramyl-(pentapeptide) pyrophosphoryl-undecaprenol N-acetylglucosamine transferase: murG.
- XTP <=> Xanthosine 5'-phosphate. XTP + H2O <=> Xanthosine 5'-phosphate + Diphosphate (R02720, EC 3.6.1.66). Catalysed by XTP/dITP diphosphohydrolase: I876_04500.
- Pantetheine <=> Pantetheine 4'-phosphate. ATP + Pantetheine <=> ADP + Pantetheine 4'-phosphate (R02971, EC 2.7.1.33). Catalysed by type III pantothenate kinase: I876_16905.
- Leukotriene B4 <=> Leukotriene A4. Leukotriene A4 + H2O <=> Leukotriene B4 (R03057, EC 3.3.2.6). Catalysed by leukotriene-A4 hydrolase: I876_04290.
- N-Formyl-L-aspartate <=> L-Aspartate. N-Formyl-L-aspartate + H2O <=> Formate + L-Aspartate (R00526, EC 3.5.1.15). Catalysed by aspartoacylase: I876_14645.
- UDP-N-acetylmuramoyl-L-alanine <=> UDP-N-acetylmuramate. ATP + UDP-N-acetylmuramate + L-Alanine <=> ADP + Orthophosphate + UDP-N-acetylmuramoyl-L-alanine (R03193, EC 6.3.2.8). Catalysed by UDP-N-acetylmuramate--alanine ligase: murC (I876_14690).
- 4-Trimethylammoniobutanal <=> 4-Trimethylammoniobutanoate. 4-Trimethylammoniobutanal + NAD+ + H2O <=> 4-Trimethylammoniobutanoate + NADH + H+ (R03283, EC 1.2.1.3). Catalysed by aldehyde dehydrogenase (NAD+): I876_02825.
- 2-Carboxy-2,5-dihydro-5-oxofuran-2-acetate <=> 2-Oxo-2,3-dihydrofuran-5-acetate. 2-Carboxy-2,5-dihydro-5-oxofuran-2-acetate <=> 2-Oxo-2,3-dihydrofuran-5-acetate + CO2 (R03470, EC 4.1.1.44). Catalysed by 4-carboxymuconolactone decarboxylase: I876_11380.
- Cyanate <=> Carbamate. Cyanate + H+ + HCO3- <=> CO2 + Carbamate (R03546, EC 4.2.1.104). Catalysed by cyanate lyase: I876_07305.
- Carbamate <=> Carbamoyl phosphate. ATP + Carbamate <=> ADP + Carbamoyl phosphate (R01395, EC 6.3.5.5). Catalysed by carbamoyl-phosphate synthase large subunit: carB; carbamoyl-phosphate synthase small subunit: I876_07050.
- L-Selenocysteine <=> L-Alanine + Hydrogen selenide. L-Selenocysteine + Reduced acceptor <=> Hydrogen selenide + L-Alanine + Acceptor (R03599, EC 4.4.1.16). Catalysed by cysteine desulfurase / selenocysteine lyase: I876_13405.
- Linoleate <=> Phosphatidylcholine. Phosphatidylcholine + H2O <=> 1-Acyl-sn-glycero-3-phosphocholine + Linoleate (R07064, EC 3.1.1.4). Catalysed by phospholipase A1/A2: I876_13295; TAG lipase / steryl ester hydrolase / phospholipase A2 / LPA acyltransferase: I876_12515.
- Glutaminyl-tRNA <=> L-Glutamine. ATP + L-Glutamine + tRNA(Gln) <=> AMP + Diphosphate + Glutaminyl-tRNA (R03652, EC 6.1.1.18). Catalysed by glutaminyl-tRNA synthetase: I876_09590.
- Phylloquinone <=> Phylloquinol. Phylloquinone + NADH + H+ <=> Phylloquinol + NAD+ (R03816, EC 1.6.5.2). Catalysed by NAD(P)H dehydrogenase (quinone): I876_10910.
- 3-Hydroxyisovaleryl-CoA <=> 3-Methylcrotonyl-CoA. 3-Hydroxyisovaleryl-CoA <=> 3-Methylcrotonyl-CoA + H2O (R04137, EC 4.2.1.17). Catalysed by 3-hydroxyacyl-CoA dehydrogenase / enoyl-CoA hydratase / 3-hydroxybutyryl-CoA epimerase: fadJ; 3-hydroxyacyl-CoA dehydrogenase / enoyl-CoA hydratase / 3-hydroxybutyryl-CoA epimerase / enoyl-CoA isomerase: fadB.
- (2S,3S)-3-Hydroxy-2-methylbutanoyl-CoA <=> 2-Methylacetoacetyl-CoA. (2S,3S)-3-Hydroxy-2-methylbutanoyl-CoA + NAD+ <=> 2-Methylacetoacetyl-CoA + NADH + H+ (R04203, EC 1.1.1.35). Catalysed by 3-hydroxyacyl-CoA dehydrogenase / enoyl-CoA hydratase / 3-hydroxybutyryl-CoA epimerase: fadJ; 3-hydroxyacyl-CoA dehydrogenase / enoyl-CoA hydratase / 3-hydroxybutyryl-CoA epimerase / enoyl-CoA isomerase: fadB.
- (2S,3S)-3-Hydroxy-2-methylbutanoyl-CoA <=> 2-Methylbut-2-enoyl-CoA. (2S,3S)-3-Hydroxy-2-methylbutanoyl-CoA <=> 2-Methylbut-2-enoyl-CoA + H2O (R04204, EC 4.2.1.17). Catalysed by 3-hydroxyacyl-CoA dehydrogenase / enoyl-CoA hydratase / 3-hydroxybutyryl-CoA epimerase: fadJ; 3-hydroxyacyl-CoA dehydrogenase / enoyl-CoA hydratase / 3-hydroxybutyryl-CoA epimerase / enoyl-CoA isomerase: fadB.
- 2-Methylbut-2-enoyl-CoA <=> (S)-2-Methylbutanoyl-CoA. (S)-2-Methylbutanoyl-CoA + Acceptor <=> 2-Methylbut-2-enoyl-CoA + Reduced acceptor (R03172, EC 1.3.8.7). Catalysed by acyl-CoA dehydrogenase: I876_00575, I876_11455.
- O-1-Alk-1-enyl-2-acyl-sn-glycero-3-phosphoethanolamine <=> 2-Acyl-1-(1-alkenyl)-sn-glycero-3-phosphate. O-1-Alk-1-enyl-2-acyl-sn-glycero-3-phosphoethanolamine + H2O <=> 2-Acyl-1-(1-alkenyl)-sn-glycero-3-phosphate + Ethanolamine (R07385, EC 3.1.4.4). Catalysed by phospholipase D1/2: I876_16175.
- 5-Hydroxyindoleacetaldehyde <=> 5-Hydroxyindoleacetate. 5-Hydroxyindoleacetaldehyde + NAD+ + H2O <=> 5-Hydroxyindoleacetate + H+ + NADH (R04903, EC 1.2.1.3). Catalysed by aldehyde dehydrogenase (NAD+): I876_02825.
- L-Selenocystathionine <=> Selenohomocysteine. L-Selenocystathionine + H2O <=> Selenohomocysteine + Ammonia + Pyruvate (R04941, EC 4.4.1.13). Catalysed by cysteine-S-conjugate beta-lyase: I876_10645, I876_15475.
- Selenohomocysteine <=> L-Selenomethionine. Selenohomocysteine + 5-Methyltetrahydropteroyltri-L-glutamate <=> L-Selenomethionine + Tetrahydropteroyltri-L-glutamate (R09365, EC 2.1.1.13, 2.1.1.14). Catalysed by 5-methyltetrahydrofolate--homocysteine methyltransferase: I876_05490; 5-methyltetrahydropteroyltriglutamate--homocysteine methyltransferase: I876_11585.
- L-Selenomethionine <=> Selenomethionyl-tRNA(Met). ATP + L-Selenomethionine + tRNA(Met) <=> AMP + Diphosphate + Selenomethionyl-tRNA(Met) (R04773, EC 6.1.1.10). Catalysed by methionyl-tRNA synthetase: metG (I876_12120).
- Ethanol <=> Acetaldehyde. Ethanol + 2 Ferricytochrome c <=> 2 Ferrocytochrome c + Acetaldehyde + 2 H+ (R05198, EC 1.1.2.8). Catalysed by alcohol dehydrogenase (cytochrome c): I876_15870.
- trans-3-Chloroacrylic acid <=> trans-3-Chloroallyl aldehyde. trans-3-Chloroallyl aldehyde + H2O <=> trans-3-Chloroacrylic acid + 2 H+ (R05237, EC 1.2.1.3). Catalysed by aldehyde dehydrogenase (NAD+): I876_02825.
- trans-3-Chloroallyl aldehyde <=> trans-3-Chloro-2-propene-1-ol. trans-3-Chloro-2-propene-1-ol + NAD+ <=> trans-3-Chloroallyl aldehyde + NADH + H+ (R05233, EC 1.1.1.1). Catalysed by S-(hydroxymethyl)glutathione dehydrogenase / alcohol dehydrogenase: I876_15030.
- trans-3-Chloro-2-propene-1-ol <=> trans-1,3-Dichloropropene. trans-1,3-Dichloropropene + H2O <=> trans-3-Chloro-2-propene-1-ol + Hydrochloric acid (R05367, EC 3.8.1.5). Catalysed by haloalkane dehalogenase: I876_08355.
- cis-3-Chloroacrylic acid <=> cis-3-Chloroallyl aldehyde. cis-3-Chloroallyl aldehyde + H2O <=> cis-3-Chloroacrylic acid + 2 H+ (R05238, EC 1.2.1.3). Catalysed by aldehyde dehydrogenase (NAD+): I876_02825.
- cis-3-Chloroallyl aldehyde <=> cis-3-Chloro-2-propene-1-ol. cis-3-Chloro-2-propene-1-ol + NAD+ <=> cis-3-Chloroallyl aldehyde + NADH + H+ (R05234, EC 1.1.1.1). Catalysed by S-(hydroxymethyl)glutathione dehydrogenase / alcohol dehydrogenase: I876_15030.
- cis-3-Chloro-2-propene-1-ol <=> cis-1,3-Dichloropropene. cis-1,3-Dichloropropene + H2O <=> cis-3-Chloro-2-propene-1-ol + Hydrochloric acid (R05368, EC 3.8.1.5). Catalysed by haloalkane dehalogenase: I876_08355.
- Chloroacetic acid <=> Chloroacetaldehyde. Chloroacetaldehyde + NAD+ + H2O <=> Chloroacetic acid + NADH + H+ (R05286, EC 1.2.1.3). Catalysed by aldehyde dehydrogenase (NAD+): I876_02825.
- Chloroacetaldehyde <=> 2-Chloroethanol. 2-Chloroethanol + 2 Ferricytochrome c <=> Chloroacetaldehyde + 2 Ferrocytochrome c + 2 H+ (R05285, EC 1.1.2.8). Catalysed by alcohol dehydrogenase (cytochrome c): I876_15870.
- 2-Chloroethanol <=> 1,2-Dichloroethane. 1,2-Dichloroethane + H2O <=> 2-Chloroethanol + Hydrochloric acid (R05284, EC 3.8.1.5). Catalysed by haloalkane dehalogenase: I876_08355.
- Chloroacetic acid <=> Glycolate. Chloroacetic acid + H2O <=> Glycolate + Hydrochloric acid (R05287, EC 3.8.1.2). Catalysed by 2-haloacid dehalogenase: I876_02040, I876_08225.
- Reduced riboflavin <=> Riboflavin. Reduced riboflavin + NADP+ <=> Riboflavin + NADPH + H+ (R05707, EC 1.5.1.41). Catalysed by NAD(P)H-flavin reductase: fre.
- 1-(1-Alkenyl)-sn-glycero-3-phosphoethanolamine <=> O-1-Alk-1-enyl-2-acyl-sn-glycero-3-phosphoethanolamine. O-1-Alk-1-enyl-2-acyl-sn-glycero-3-phosphoethanolamine + H2O <=> 1-(1-Alkenyl)-sn-glycero-3-phosphoethanolamine + Carboxylate (R07379, EC 3.1.1.4). Catalysed by phospholipase A1/A2: I876_13295; TAG lipase / steryl ester hydrolase / phospholipase A2 / LPA acyltransferase: I876_12515.
- Reduced riboflavin <=> Riboflavin. Reduced riboflavin + NAD+ <=> Riboflavin + NADH + H+ (R09750, EC 1.5.1.41). Catalysed by NAD(P)H-flavin reductase: fre.
- Linamarin <=> Acetone cyanohydrin. Linamarin + H2O <=> Acetone cyanohydrin + beta-D-Glucose (R10040, EC 3.2.1.21). Catalysed by beta-glucosidase: I876_18290; beta-glucosidase: I876_18300.
- (S)-2-Aminobutanoate <=> 2-Oxobutanoate. (S)-2-Aminobutanoate + 2-Oxoglutarate <=> 2-Oxobutanoate + L-Glutamate (R10991, EC 2.6.1.42). Catalysed by branched-chain amino acid aminotransferase: I876_02125.
- (S)-2-Aminobutanoate <=> gamma-L-Glutamyl-L-2-aminobutyrate. ATP + L-Glutamate + (S)-2-Aminobutanoate <=> ADP + Orthophosphate + gamma-L-Glutamyl-L-2-aminobutyrate (R10993, EC 6.3.2.2). Catalysed by glutamate---cysteine ligase: I876_05930.
- gamma-L-Glutamyl-L-2-aminobutyrate <=> Ophthalmate. ATP + gamma-L-Glutamyl-L-2-aminobutyrate + Glycine <=> ADP + Orthophosphate + Ophthalmate (R10994, EC 6.3.2.3). Catalysed by glutathione synthase: I876_14860.
- Oxamate <=> Oxalate. Oxamate + H2O <=> Oxalate + Ammonia (R11617, EC 3.5.1.126). Catalysed by oxamate amidohydrolase: I876_07640.
- H. pylori KDO2-lipid IVA <=> Stearoyl-KDO2-lipid IVA. Octadecanoyl-[acyl-carrier protein] + H. pylori KDO2-lipid IVA <=> Stearoyl-KDO2-lipid IVA + Acyl-carrier protein (R12193, EC 2.3.1.-). Catalysed by Kdo2-lipid IVA lauroyltransferase/acyltransferase: I876_13825.
- Acyl-[acyl-carrier protein] <=> Acyl phosphate. Acyl-[acyl-carrier protein] + Orthophosphate <=> Acyl phosphate + Acyl-carrier protein (R12240, EC 2.3.1.274). Catalysed by phosphate acyltransferase: I876_08265.
- Daidzin <=> Daidzein. Daidzin + H2O <=> Daidzein + beta-D-Glucose (R13051, EC 3.2.1.21). Catalysed by beta-glucosidase: I876_18290; beta-glucosidase: I876_18300.
- Acyl-[acyl-carrier protein] + Malonyl-[acyl-carrier protein] <=> 3-Oxoacyl-[acyl-carrier protein] + CO2 + Acyl-carrier protein (R02768, EC 2.3.1.179, 2.3.1.41). Catalysed by 3-oxoacyl-[acyl-carrier-protein] synthase I: I876_12345; 3-oxoacyl-[acyl-carrier-protein] synthase II: I876_08290.
- 1,3,4,6-Tetrachloro-1,4-cyclohexadiene + H2O <=> 2,4,5-Trichloro-2,5-cyclohexadiene-1-ol + Hydrochloric acid (R05369, EC 3.8.1.5). Catalysed by haloalkane dehalogenase: I876_08355.
- 2,4,5-Trichloro-2,5-cyclohexadiene-1-ol + H2O <=> 2,5-Dichloro-2,5-cyclohexadiene-1,4-diol + Hydrochloric acid (R05370, EC 3.8.1.5). Catalysed by haloalkane dehalogenase: I876_08355.

Other genes on the map:
- I876_10450: cbb3-type cytochrome c oxidase subunit I [K00404; EC 7.1.1.9]
- I876_10455: cbb3-type cytochrome c oxidase subunit II [K00405]
- I876_10465: cytochrome c oxidase, cbb3-type subunit III [K00406]
- I876_10460: cytochrome c oxidase subunit CcoQ [K00407]
- I876_03960: Ubiquinol-cytochrome C reductase iron-sulfur subunit [K00411; EC 7.1.1.8]
- I876_03965: ubiquinol-cytochrome c reductase, cytochrome B [K00412]
- I876_03970: cytochrome c1 [K00413]
- I876_18325: cyd operon protein YbgTEB3 [K00424; EC 7.1.1.7]
- I876_16260: delta-9 fatty acid desaturase [K00507; EC 1.14.19.1]
- I876_19540: F0F1 ATP synthase subunit A [K02108]
- I876_19530: F0F1 ATP synthase subunit B [K02109]
- I876_19535: F0F1 ATP synthase subunit C [K02110]
- I876_19520: F0F1 ATP synthase subunit alpha [K02111; EC 7.1.2.2, 7.2.2.1]
- I876_19510: F0F1 ATP synthase subunit beta [K02112; EC 7.1.2.2, 7.2.2.1]
- I876_19525: ATP synthase F1 subunit delta [K02113]
- I876_19505: F0F1 ATP synthase subunit epsilon [K02114]
- I876_19515: F0F1 ATP synthase subunit gamma [K02115]
- I876_19140: cytochrome C oxidase assembly protein [K02258]
- I876_19145: cytochrome c oxidase subunit I [K02274; EC 7.1.1.9]
- I876_19150: cytochrome c oxidase, subunit II [K02275; EC 7.1.1.9]
- I876_19135: cytochrome c oxidase subunit III [K02276; EC 7.1.1.9]
- I876_18630: cytochrome o ubiquinol oxidase subunit III [K02299]
- I876_18625: cytochrome o ubiquinol oxidase protein [K02300]
- I876_02215: lipopolysaccharide heptosyltransferase-1 [K02841; EC 2.4.99.23]
- I876_07780: hypothetical protein [K02847; EC 2.4.99.26]
- I876_14725: peptidoglycan synthetase FtsI [K03587; EC 3.4.16.4]
- I876_18450: respiratory NADH dehydrogenase II [K03885; EC 1.6.5.9]
- I876_02275: penicillin-binding protein 1B [K05365; EC 2.4.99.28, 3.4.16.4]
- I876_02485: bifunctional murein transglycosylase/transpeptidase [K05366; EC 2.4.99.28, 3.4.16.4]
- I876_08930: cell elongation-specific transpeptidase [K05515; EC 3.4.16.4]
- I876_08915: D-alanyl-D-alanine carboxypeptidase [K07258; EC 3.4.16.4]
- I876_05885: fatty acid desaturase [K22769; EC 1.14.19.-]
- I876_05890: putative Oxidoreductase [K22770]

The pathway described above: Metabolic pathways - Alteromonas mediterranea U7
KEGG pathway amae01100

Modules complete in this genome:
- Valine/isoleucine biosynthesis, pyruvate => valine / 2-oxobutanoate => isoleucine (M00019)
- Serine biosynthesis, glycerate-3P => serine (M00020)
- Cysteine biosynthesis, serine => cysteine (M00021)
- Shikimate pathway, phosphoenolpyruvate + erythrose-4P => chorismate (M00022)
- Tryptophan biosynthesis, chorismate => tryptophan (M00023)
- Riboflavin biosynthesis, plants and bacteria, GTP => riboflavin/FMN/FAD (M00125)
- Tetrahydrofolate biosynthesis, GTP => THF (M00126)
- Histidine biosynthesis, PRPP => histidine (M00026)
- De novo purine biosynthesis, PRPP + glutamine => IMP (M00048)
- Adenine ribonucleotide biosynthesis, IMP => ADP,ATP (M00049)
- Guanine ribonucleotide biosynthesis, IMP => GDP,GTP (M00050)
- Pyrimidine ribonucleotide biosynthesis, UMP => UDP/UTP,CDP/CTP (M00052)
- Cytochrome c oxidase, cbb3-type (M00156)
- Deoxyribonucleotide biosynthesis, ADP/GDP/CDP/UDP => dATP/dGTP/dCTP/dUTP (M00053)
- Leucine degradation, leucine => acetoacetate + acetyl-CoA (M00036)
- beta-Oxidation, acyl-CoA synthesis (M00086)
- Glucuronate degradation, glucuronate => pyruvate + glyceraldehyde-3P (M00061)
- CMP-KDO biosynthesis, ribulose-5P => CMP-KDO (M00063)
- Cytochrome bd ubiquinol oxidase (M00153)
- Histidine degradation, histidine => N-formiminoglutamate => glutamate (M00045)
- Succinate dehydrogenase, prokaryotes (M00149)
- Citrate cycle, first carbon oxidation, oxaloacetate => 2-oxoglutarate (M00010)
- Citrate cycle, second carbon oxidation, 2-oxoglutarate => oxaloacetate (M00011)
- Glyoxylate cycle (M00012)
- Glycolysis, core module involving three-carbon compounds (M00002)
- Gluconeogenesis, oxaloacetate => fructose-6P (M00003)
- Pentose phosphate pathway (Pentose phosphate cycle) (M00004)
- PRPP biosynthesis, ribose-5P => PRPP (M00005)
- Pentose phosphate pathway, oxidative phase, glucose-6P => ribulose-5P (M00006)
- Glycolysis (Embden-Meyerhof pathway), glucose => pyruvate (M00001)
- NAD biosynthesis, aspartate => quinolinate => NAD (M00115)
- Glutathione biosynthesis, glutamate => glutathione (M00118)
- Pentose phosphate pathway, non-oxidative phase, fructose-6P => ribose-5P (M00007)
- Entner-Doudoroff pathway, glucose-6P => glyceraldehyde-3P + pyruvate (M00008)
- Citrate cycle (TCA cycle, Krebs cycle) (M00009)
- Proline biosynthesis, glutamate => proline (M00015)
- Lysine biosynthesis, succinyl-DAP pathway, aspartate => lysine (M00016)
- Threonine biosynthesis, aspartate => homoserine => threonine (M00018)
- Coenzyme A biosynthesis, pantothenate => CoA (M00120)
- Heme biosynthesis, plants and bacteria, glutamate => heme (M00121)
- Biotin biosynthesis, pimeloyl-ACP/CoA => biotin (M00123)
- Pyridoxal phosphate biosynthesis, erythrose-4P => pyridoxal-P (M00124)
- Assimilatory sulfate reduction, sulfate => H2S (M00176)
- Cytochrome bc1 complex respiratory unit (M00151)
- Cytochrome c oxidase, prokaryotes (M00155)
- UDP-Glc biosynthesis, Glc => UDP-Glc (M00549)
- Betaine biosynthesis, choline => betaine (M00555)
- Galactose degradation, Leloir pathway, galactose => alpha-D-glucose-1P (M00632)
- Cytochrome o ubiquinol oxidase (M00417)
- UDP-Gal biosynthesis, Gal => UDP-Gal (M00554)
- Isoleucine biosynthesis, threonine => 2-oxobutanoate => isoleucine (M00570)
- F-type ATPase, prokaryotes and chloroplasts (M00157)
- Phosphate acetyltransferase-acetate kinase pathway, acetyl-CoA => acetate (M00579)
- Leucine biosynthesis, 2-oxoisovalerate => 2-oxoisocaproate (M00432)
- Fatty acid biosynthesis, initiation (M00082)
- Fatty acid biosynthesis, elongation (M00083)
- CAM (Crassulacean acid metabolism), dark (M00168)
- Pyruvate oxidation, pyruvate => acetyl-CoA (M00307)
- beta-Oxidation (M00087)
- Phosphatidylethanolamine (PE) biosynthesis, PA => PS => PE (M00093)
- Arginine biosynthesis, ornithine => arginine (M00844)
- Siroheme biosynthesis, glutamyl-tRNA => siroheme (M00846)
- Glycogen degradation, glycogen => glucose-6P (M00855)
- dTDP-L-Rha biosynthesis, Glc-1P => dTDP-L-Rha (M00793)
- Glycogen biosynthesis, glucose-1P => glycogen/starch (M00854)
- Lipoic acid biosynthesis, plants and bacteria, octanoyl-ACP => dihydrolipoyl-E2/H (M00881)
- Molybdenum cofactor biosynthesis, GTP => molybdenum cofactor (M00880)
- Pyrimidine degradation, uracil => 3-hydroxypropanoate (M00939)
- Proline degradation, proline => glutamate (M00970)
- Guanine ribonucleotide degradation, GMP => Urate (M00959)
- UDP-GlcNAc biosynthesis, prokaryotes, Fru-6P => UDP-GlcNAc (M00909)
- UDP-MurNAc biosynthesis, Fru-6P => UDP-MurNAc (M00995)
- UDP-GlcA/GalA biosynthesis, UDP-Glc => UDP-GlcA => UDP-GalA (M00999)
- Methylcitrate cycle (M00982)
- GDP-Man biosynthesis, Fru-6P => GDP-Man (M01000)
